Lactobacillus plantarum strain Nizo2801 (Tjmoutinho/Lactobacillus): Glycerophospholipid metabolism
Organism: Lactiplantibacillus plantarum
10 reactions and 11 genes.
The model file names no subsystems; reactions are grouped by the subsystem or pathway that their identifiers have in BiGG, VMH, KEGG or MetaCyc, so a group may be only a fragment of its pathway.

1. sn-Glycero-3-phosphocholine glycerophosphohydrolase, EC 3.1.4.2, 3.1.4.46
   H2O + Glycerophosphocholine -> H+ + Glycerol-3-phosphate + Choline  (cytosol)
   Genes: 1590_._215_._peg_._1731 or 1590_._215_._peg_._2161 or 1590_._215_._peg_._319

2. sn-Glycerol-3-phosphate:oxygen 2-oxidoreductase, EC 1.1.3.21
   O2 + Glycerol-3-phosphate -> H2O2 + Glycerone-phosphate  (cytosol)
   Genes: 1590_._215_._peg_._2253

3. sn-Glycerol-3-phosphate:NADP+ 2-oxidoreductase, EC 1.1.1.94
   NADP + Glycerol-3-phosphate <-> NADPH + H+ + Glycerone-phosphate  (cytosol)
   Genes: 1590_._215_._peg_._2569 or 1590_._215_._peg_._2569

4. sn-Glycerol-3-phosphate:NAD+ 2-oxidoreductase, EC 1.1.1.8, 1.1.1.94
   NAD + Glycerol-3-phosphate <-> NADH + H+ + Glycerone-phosphate  (cytosol)
   Genes: 1590_._215_._peg_._2569 or 1590_._215_._peg_._2569

5. Acyl-CoA:glycerone-phosphate O-acyltransferase, EC 2.3.1.42
   Glycerone-phosphate + Acyl-CoA <-> CoA + Acylglycerone phosphate  (cytosol)
   Genes: 1590_._215_._peg_._2124

6. sn-Glycero-3-phosphoethanolamine glycerophosphohydrolase, EC 3.1.4.2, 3.1.4.46
   H2O + Glycerophosphoethanolamine <-> H+ + Glycerol-3-phosphate + Aminoethanol  (cytosol)
   Genes: 1590_._215_._peg_._1731 or 1590_._215_._peg_._2161 or 1590_._215_._peg_._319

7. CTP:sn-glycerol-3-phosphate cytidylyltransferase, EC 2.7.7.39
   CTP + Glycerol-3-phosphate <-> PPi + CDPglycerol  (cytosol)
   Genes: 1590_._215_._peg_._1861 or 1590_._215_._peg_._746

8. ethanolamine ammonia-lyase (acetaldehyde-forming), EC 4.3.1.7
   Aminoethanol <-> NH3 + Acetaldehyde  (cytosol)
   Genes: 1590_._215_._peg_._1864

9. ATP:choline phosphotransferase, EC 2.7.1.32
   ATP + Choline <-> ADP + H+ + Phosphocholine  (cytosol)
   Genes: 1590_._215_._peg_._177

10. CTP:ethanolamine-phosphate cytidylyltransferase, EC 2.7.7.14
   CTP + Phosphoethanolamine <-> PPi + CDPethanolamine  (cytosol)
   Genes: 1590_._215_._peg_._361

Genes: 1590_._215_._peg_._1864, 1590_._215_._peg_._2253, 1590_._215_._peg_._2569, 1590_._215_._peg_._1731, 1590_._215_._peg_._2161, 1590_._215_._peg_._319, 1590_._215_._peg_._361, 1590_._215_._peg_._177, 1590_._215_._peg_._2124, 1590_._215_._peg_._1861, 1590_._215_._peg_._746